One subsystem of EMBL GEMs Enterococcus mundtii QU 25 QU25, a genome-scale metabolic model of Enterococcus mundtii QU 25 QU25: 3 reactions and 1 gene.
The model file names no subsystems; reactions are grouped by the subsystem or pathway that their identifiers have in BiGG, VMH, KEGG or MetaCyc, so a group may be only a fragment of its pathway.

reaction | equation | compartment | EC | gene rule | PMID
HSDx | L-Homoserine + NAD+ <=> L-Aspartate 4-semialdehyde + H+ + NADH | cytosol | 1.1.1.3 | - | -
L-allo-Threonine Aldolase | L-Allo-threonine => Acetaldehyde + Glycine | cytosol | 4.1.2.5 | WP_010736623.1 | -
Threonine aldolase | L-Threonine => Acetaldehyde + Glycine | cytosol | 4.1.2.5 | WP_010736623.1 | -

Subsystem: Glycine, serine, alanine, and threonine metabolism